Biosynthesis of nucleotide sugars - Nitrosopumilus piranensis
KEGG pathway nid01250
Organism: Nitrosopumilus piranensis (Prokaryotes > Archaea > Nitrososphaerota > Nitrosopumilus)
The steps and any description are KEGG's general ones. This genome's genes are matched to them by orthology.
Only part of this genome's gene assignments is listed here.
Class: Pathway map

GDP-D-Rha4N biosynthesis, Fru-6P => GDP-D-Rha4N (module M01006, complete in this genome):
1) D-Fructose 6-phosphate <=> D-Mannose 6-phosphate. D-Mannose 6-phosphate <=> D-Fructose 6-phosphate (R00772, EC 5.3.1.8). Catalysed by glucose/mannose-6-phosphate isomerase: NPIRD3C_0076.
2) D-Mannose 6-phosphate <=> D-Mannose 1-phosphate (R01818, EC 5.4.2.8). Catalysed by phosphomannomutase / phosphoglucomutase: NPIRD3C_0615.
3) D-Mannose 1-phosphate => GDP-mannose. GTP + D-Mannose 1-phosphate <=> Diphosphate + GDP-mannose (R00885, EC 2.7.7.13). Catalysed by mannose-1-phosphate guanylyltransferase: NPIRD3C_1735, NPIRD3C_1938.
4) GDP-mannose => GDP-4-dehydro-6-deoxy-D-mannose. GDP-mannose <=> GDP-4-dehydro-6-deoxy-D-mannose + H2O (R00888, EC 4.2.1.47). Catalysed by GDPmannose 4,6-dehydratase: gmd (NPIRD3C_0074).
5) GDP-4-dehydro-6-deoxy-D-mannose => GDP-4-amino-4,6-dideoxy-alpha-D-mannose. GDP-4-amino-4,6-dideoxy-alpha-D-mannose + 2-Oxoglutarate <=> GDP-4-dehydro-6-deoxy-D-mannose + L-Glutamate (R10460, EC 2.6.1.102). Catalysed by perosamine synthetase: NPIRD3C_0064.

GDP-DDmanHep biosynthesis, sedoheptulose-7P => GDP-DDmanHep (module M01028, partly present):
1) Sedoheptulose 7-phosphate <=> D-glycero-alpha-D-manno-Heptose 7-phosphate (R09769, EC 5.3.1.28). Catalysed by D-sedoheptulose 7-phosphate isomerase: NPIRD3C_0047.
2) D-glycero-alpha-D-manno-Heptose 7-phosphate => D-glycero-alpha-D-manno-Heptose 1,7-bisphosphate. D-glycero-alpha-D-manno-Heptose 7-phosphate + ATP <=> D-glycero-alpha-D-manno-Heptose 1,7-bisphosphate + ADP (R09770, EC 2.7.1.168). Catalysed by D-glycero-alpha-D-manno-heptose-7-phosphate kinase: NPIRD3C_0048.
3) D-glycero-alpha-D-manno-Heptose 1,7-bisphosphate => D-glycero-alpha-D-manno-Heptose 1-phosphate. D-glycero-alpha-D-manno-Heptose 1,7-bisphosphate + H2O <=> D-glycero-alpha-D-manno-Heptose 1-phosphate + Orthophosphate (R09771, EC 3.1.3.83). Catalysed by D-glycero-D-manno-heptose 1,7-bisphosphate phosphatase: NPIRD3C_0046.
4) D-glycero-alpha-D-manno-Heptose 1-phosphate => GDP-D-glycero-alpha-D-manno-heptose. Reaction R09772.

UDP-GlcNAc biosynthesis, eukaryotes, Fru-6P => UDP-GlcNAc (module M00892, partly present):
1) D-Fructose 6-phosphate => D-Glucosamine 6-phosphate. L-Glutamine + D-Fructose 6-phosphate <=> L-Glutamate + D-Glucosamine 6-phosphate (R00768, EC 2.6.1.16). Catalysed by glutamine---fructose-6-phosphate transaminase (isomerizing): glmS (NPIRD3C_0726).
2) D-Glucosamine 6-phosphate => N-Acetyl-D-glucosamine 6-phosphate. Acetyl-CoA + D-Glucosamine 6-phosphate <=> CoA + N-Acetyl-D-glucosamine 6-phosphate (R02058, EC 2.3.1.4). Catalysed by glucosamine-phosphate N-acetyltransferase: NPIRD3C_1736.
3) N-Acetyl-D-glucosamine 6-phosphate => N-Acetyl-alpha-D-glucosamine 1-phosphate. Reaction R08193.
4) N-Acetyl-alpha-D-glucosamine 1-phosphate => UDP-N-acetyl-alpha-D-glucosamine. Reaction R00416.

Further reactions:
  Sedoheptulose 7-phosphate <=> D-glycero-beta-D-manno-Heptose 7-phosphate (R05645, EC 5.3.1.28). Catalysed by D-sedoheptulose 7-phosphate isomerase: NPIRD3C_0047.
  D-glycero-beta-D-manno-Heptose 1,7-bisphosphate => D-glycero-beta-D-manno-Heptose 1-phosphate. D-glycero-beta-D-manno-Heptose 1,7-bisphosphate + H2O <=> D-glycero-beta-D-manno-Heptose 1-phosphate + Orthophosphate (R05647, EC 3.1.3.82). Catalysed by D-glycero-D-manno-heptose 1,7-bisphosphate phosphatase: NPIRD3C_0046.
  D-Glucose 1-phosphate => CDP-glucose. CTP + D-Glucose 1-phosphate <=> Diphosphate + CDP-glucose (R00956, EC 2.7.7.33). Catalysed by glucose-1-phosphate cytidylyltransferase: rfbF (NPIRD3C_0059).
  dTDP-4-oxo-6-deoxy-D-glucose <=> dTDP-4-dehydro-beta-L-rhamnose (R06514, EC 5.1.3.13). Catalysed by dTDP-4-dehydrorhamnose 3,5-epimerase: rfbC (NPIRD3C_0057).
  dTDP-4-dehydro-beta-L-rhamnose => dTDP-L-rhamnose. dTDP-L-rhamnose + NADP+ <=> dTDP-4-dehydro-beta-L-rhamnose + NADPH + H+ (R02777, EC 1.1.1.133). Catalysed by dTDP-4-dehydrorhamnose reductase: NPIRD3C_0049.
  alpha-D-Glucose 6-phosphate => D-Glucose 1-phosphate. D-Glucose 1-phosphate <=> alpha-D-Glucose 6-phosphate (R00959, EC 5.4.2.2). Catalysed by phosphomannomutase / phosphoglucomutase: NPIRD3C_0615.
  alpha-D-Galactose 1-phosphate => UDP-alpha-D-galactose. UDP-glucose + alpha-D-Galactose 1-phosphate <=> D-Glucose 1-phosphate + UDP-alpha-D-galactose (R00955, EC 2.7.7.12). Catalysed by UDPglucose--hexose-1-phosphate uridylyltransferase: NPIRD3C_1738.
  UDP-N-acetyl-alpha-D-glucosamine <=> UDP-N-acetyl-D-mannosamine (R00420, EC 5.1.3.14). Catalysed by UDP-N-acetylglucosamine 2-epimerase (non-hydrolysing): wecB (NPIRD3C_0096).
  UDP-glucose <=> UDP-alpha-D-galactose (R00291, EC 5.1.3.2). Catalysed by UDP-glucose 4-epimerase: NPIRD3C_0021.
  alpha-D-Glucose 6-phosphate <=> D-Fructose 6-phosphate (R13199, EC 5.3.1.9). Catalysed by glucose/mannose-6-phosphate isomerase: NPIRD3C_0076.
  D-Fructose => D-Fructose 6-phosphate. ATP + D-Fructose <=> ADP + D-Fructose 6-phosphate (R00760, EC 2.7.1.4). Catalysed by fructokinase: mak (NPIRD3C_0479).

Modules complete in this genome:
  GDP-D-Rha4N biosynthesis, Fru-6P => GDP-D-Rha4N (M01006)
  GDP-Man biosynthesis, Fru-6P => GDP-Man (M01000)
